One subsystem of Rectum.out.p_ctg.gfa.seq.fa.len.circular.fa.058 (ParkinsonLab/ChickenGIT_modeling), a genome-scale metabolic model of an organism or community that the file does not name: 19 reactions and 4 genes.

1. Ethanol:NAD+ oxidoreductase, EC 1.1.1.1
   NAD + Ethanol <-> H+ + NADH + Acetaldehyde  (cytosol)
   Genes: Rectum_out_p_ctg_gfa_seq_fa_len_circular_1407801_1405201

2. acetaldehyde:NAD+ oxidoreductase (CoA-acetylating), EC 1.2.1.10
   NAD + CoA + Acetaldehyde <-> H+ + NADH + Acetyl-CoA  (cytosol)
   Genes: Rectum_out_p_ctg_gfa_seq_fa_len_circular_1407756_1405198

3. Glycerol:NAD+ oxidoreductase, EC 1.1.1.1
   NAD + Glycerol <-> H+ + NADH + D-Glyceraldehyde  (cytosol)
   Genes: Rectum_out_p_ctg_gfa_seq_fa_len_circular_1407801_1405201 or Rectum_out_p_ctg_gfa_seq_fa_len_circular_931177_930437

4. butanal:NAD+ oxidoreductase (CoA-acylating), EC 1.2.1.57
   NAD + CoA + Butanal <-> H+ + NADH + Butyryl-CoA  (cytosol)
   Genes: Rectum_out_p_ctg_gfa_seq_fa_len_circular_1407801_1405201

5. Retinol:NAD+ oxidoreductase, EC 1.1.1.1
   NAD + Retinol <-> H+ + NADH + Retinal  (cytosol)
   Genes: Rectum_out_p_ctg_gfa_seq_fa_len_circular_1407801_1405201

6. Propane-1,3-diol:NAD+ 1-oxidoreductase, EC 1.1.1.1
   H+ + NADH + Propanal <-> NAD + Optal  (cytosol)
   Genes: Rectum_out_p_ctg_gfa_seq_fa_len_circular_1407801_1405201 or Rectum_out_p_ctg_gfa_seq_fa_len_circular_597588_598745

7. Phenylethylalcohol:NAD+ oxidoreductase, EC 1.1.1.1
   NAD + 2-phenylethanol <-> H+ + NADH + alpha-Tolualdehyde  (cytosol)
   Genes: Rectum_out_p_ctg_gfa_seq_fa_len_circular_1407801_1405201

8. 4-Hydroxyphenylethanol:NAD+ oxidoreductase, EC 1.1.1.1
   NAD + Tyrosol <-> H+ + NADH + 4-Hydroxyphenylacetaldehyde  (cytosol)
   Genes: Rectum_out_p_ctg_gfa_seq_fa_len_circular_1407801_1405201

9. rxn03282, EC 1.1.1.1
   NAD + 5beta-Cholestane-3alpha,7alpha,26-triol <-> H+ + NADH + 3alpha,7alpha-Dihydroxy-5beta-cholestan-26-al  (cytosol)
   Genes: Rectum_out_p_ctg_gfa_seq_fa_len_circular_1407801_1405201

10. 3,4-Dihydroxyphenylethyleneglycol:NAD+ oxidoreductase, EC 1.1.1.1
   NAD + 3,4-Dihydroxyphenylethyleneglycol <-> H+ + NADH + 3,4-Dihydroxymandelaldehyde  (cytosol)
   Genes: Rectum_out_p_ctg_gfa_seq_fa_len_circular_1407801_1405201

11. 3-Methylbutanol:NAD(P) oxidoreductase, EC 1.1.1.1
   NAD + Isoamyl alcohol <-> H+ + NADH + 3-Methylbutanal  (cytosol)
   Genes: Rectum_out_p_ctg_gfa_seq_fa_len_circular_1407801_1405201

12. 1-hydroxymethylnaphthalene:NAD+ oxidoreductase, EC 1.1.1.1
   NAD + 1-Naphthalenemethanol <-> H+ + NADH + 1-Naphthaldehyde  (cytosol)
   Genes: Rectum_out_p_ctg_gfa_seq_fa_len_circular_1407801_1405201

13. (2-naphthyl)methanol:NAD+ oxidoreductase, EC 1.1.1.1
   NAD + (2-Naphthyl)methanol <-> H+ + NADH + 2-Naphthaldehyde  (cytosol)
   Genes: Rectum_out_p_ctg_gfa_seq_fa_len_circular_1407801_1405201

14. Trichloroethanol:NAD+ oxidoreductase, EC 1.1.1.1
   H+ + NADH + Chloral hydrate -> H2O + NAD + Trichloroethanol  (cytosol)
   Genes: Rectum_out_p_ctg_gfa_seq_fa_len_circular_1407801_1405201

15. alcophosphamide:NAD+ oxidoreductase, EC 1.1.1.1
   H+ + NADH + Aldophosphamide <-> NAD + Alcophosphamide  (cytosol)
   Genes: Rectum_out_p_ctg_gfa_seq_fa_len_circular_1407801_1405201

16. 2-phenyl-1,3-propanediol monocarbamate:NAD+ oxidoreductase, EC 1.1.1.1
   NAD + 2-Phenyl-1,3-propanediol monocarbamate <-> H+ + NADH + 3-Carbamoyl-2-phenylpropionaldehyde  (cytosol)
   Genes: Rectum_out_p_ctg_gfa_seq_fa_len_circular_1407801_1405201

17. 4-hydroxy-5-phenyltetrahydro-1,3-oxazin-2-one:NAD+ oxidoreductase, EC 1.1.1.1
   NAD + 4-Hydroxy-5-phenyltetrahydro-1,3-oxazin-2-one <-> H+ + NADH + 5-Phenyl-1,3-oxazinane-2,4-dione  (cytosol)
   Genes: Rectum_out_p_ctg_gfa_seq_fa_len_circular_1407801_1405201

18. trans-3-Chloro-2-propene-1-ol:NAD+ oxidoreductase, EC 1.1.1.1
   NAD + trans-3-Chloro-2-propene-1-ol <-> H+ + NADH + 3-Chloroallyl aldehyde  (cytosol)
   Genes: Rectum_out_p_ctg_gfa_seq_fa_len_circular_1407801_1405201

19. cis-3-Chloro-2-propene-1-ol:NAD+ oxidoreductase, EC 1.1.1.1
   NAD + cis-3-Chloro-2-propene-1-ol <-> H+ + NADH + cis-3-Chloroallyl aldehyde  (cytosol)
   Genes: Rectum_out_p_ctg_gfa_seq_fa_len_circular_1407801_1405201

Subsystem: pyruvate fermentation to ethanol III